90062.4 (emmamglass/PATHGENN): Glucosinolate biosynthesis
Organism: Leptospira interrogans serovar Icterohaemorrhagiae
6 reactions and 1 gene.
The model file names no subsystems; reactions are grouped by the subsystem or pathway that their identifiers have in BiGG, VMH, KEGG or MetaCyc, so a group may be only a fragment of its pathway.
Identifiers like lil:LA_2095 are KEGG genes, often of other species, which seem to stand in for this genome's matching genes.

reaction | equation | compartment | EC | gene rule | PMID
2-(2'-methylthio)ethylmalate hydroxymutase | 2-(2'-Methylthio)ethylmalate ⇌ 3-(2'-Methylthio)ethylmalate | cytosol | 5.4.4.- | lil:LA_2095 | -
2-(3'-methylthio)heptylmalate hydroxymutase | 2-(7'-Methylthio)heptylmalate ⇌ 3-(7'-Methylthio)heptylmalate | cytosol | 5.4.4.- | lil:LA_2095 | -
2-(3'-methylthio)butylmalate hydroxymutase | 2-(4'-Methylthio)butylmalate ⇌ 3-(4'-Methylthio)butylmalate | cytosol | 5.4.4.- | lil:LA_2095 | -
2-(3'-methylthio)pentylmalate hydroxymutase | 2-(5'-Methylthio)pentylmalate ⇌ 3-(5'-Methylthio)pentylmalate | cytosol | 5.4.4.- | lil:LA_2095 | -
2-(3'-methylthio)hexylmalate hydroxymutase | 2-(6'-Methylthio)hexylmalate ⇌ 3-(6'-Methylthio)hexylmalate | cytosol | 5.4.4.- | lil:LA_2095 | -
2-(3'-methylthio)propylmalate hydroxymutase | 2-(3'-Methylthio)propylmalate ⇌ 3-(3'-Methylthio)propylmalate | cytosol | 5.4.4.- | lil:LA_2095 | -